Polyamine Metabolism in Campylobacter jejuni subsp. jejuni
Subsystem of Campylobacter_jejuni_subsp._jejuni_CF93-6_SEED_model (yw595/SEED), a genome-scale metabolic model of Campylobacter jejuni subsp. jejuni. It holds 3 reactions and 3 genes.

- L-Arginine + H+ → CO2 + Agmatine in the cytosol. L-Arginine carboxy-lyase (EC 4.1.1.19), encoded by peg.962.
- H2O + Agmatine → NH3 + N-Carbamoylputrescine in the cytosol. Agmatine iminohydrolase (EC 3.5.3.12), encoded by peg.1682.
- H2O + 2 H+ + N-Carbamoylputrescine → CO2 + NH3 + Putrescine in the cytosol. N-Carbamoylputrescine amidohydrolase (EC 3.5.1.53), encoded by peg.1684.